Pentose phosphate pathway in an organism or community that the file does not name
Subsystem of KG3 (YunliEricHsieh/IMIC), a genome-scale metabolic model of an organism or community that the file does not name. It holds 8 reactions and 8 genes.
The model file names no subsystems; reactions are grouped by the subsystem or pathway that their identifiers have in BiGG, VMH, KEGG or MetaCyc, so a group may be only a fragment of its pathway.

1. 6-Phospho-D-gluconate:NADP+ 2-oxidoreductase (decarboxylating), EC 1.1.1.44, 1.1.1.351
   NADP + 6-Phospho-D-gluconate => NADPH + CO2 + D-Ribulose5-phosphate  (cytosol)
   Genes: (gene-HLX45_10975 and gene-HLX45_11610) or (gene-HLX45_10975 and gene-HLX45_11610)

2. D-Ribulose-5-phosphate 3-epimerase, EC 5.1.3.1
   D-Ribulose5-phosphate <=> D-Xylulose5-phosphate  (cytosol)
   Genes: gene-HLX45_12435

3. Sedoheptulose-7-phosphate:D-glyceraldehyde-3-phosphate glycolaldehyde transferase, EC 2.2.1.1
   Glyceraldehyde3-phosphate + Sedoheptulose7-phosphate <=> ribose-5-phosphate + D-Xylulose5-phosphate  (cytosol)
   Genes: gene-HLX45_14860

4. ATP:D-ribose-5-phosphate diphosphotransferase, EC 2.7.6.1
   ATP + ribose-5-phosphate <=> AMP + H+ + PRPP  (cytosol)
   Genes: gene-HLX45_04000

5. D-Ribose 1,5-phosphomutase, EC 5.4.2.7, 5.4.2.2
   Ribose 1-phosphate <=> ribose-5-phosphate  (cytosol)
   Genes: gene-HLX45_00860

6. 2-Deoxy-D-ribose 1-phosphate 1,5-phosphomutase, EC 5.4.2.7
   deoxyribose-1-phosphate <=> deoxyribose-5-phosphate  (cytosol)
   Genes: gene-HLX45_00860

7. 2-deoxy-D-ribose-5-phosphate acetaldehyde-lyase (D-glyceraldehyde-3-phosphate-forming), EC 4.1.2.4
   deoxyribose-5-phosphate <=> Acetaldehyde + Glyceraldehyde3-phosphate  (cytosol)
   Genes: gene-HLX45_03155

8. sedoheptulose-7-phosphate:D-glyceraldehyde-3-phosphate glyceronetransferase, EC 2.2.1.2
   Glyceraldehyde3-phosphate + Sedoheptulose7-phosphate <=> D-fructose-6-phosphate + D-Erythrose4-phosphate  (cytosol)
   Genes: gene-HLX45_14865

Genes: gene-HLX45_12435, gene-HLX45_14865, gene-HLX45_04000, gene-HLX45_10975, gene-HLX45_11610, gene-HLX45_14860, gene-HLX45_00860, gene-HLX45_03155